PaL2_transposed_filled_constrained (YahyaFarooqi/AntiGEM), a genome-scale metabolic model of Bacillus subtilis subsp. subtilis str. 168: subsystems with one or two reactions
The model file names no subsystems; reactions are grouped by the subsystem or pathway that their identifiers have in BiGG, VMH, KEGG or MetaCyc, so a group may be only a fragment of its pathway.

1. 2 succinyl 6 hydroxy 2 4 cyclohexadiene 1 carboxylate synthase, EC 4.1.1.71, 4.2.99.20, 2.5.1.64, 2.2.1.9, 4.1.3.-
   2-Oxoglutarate + H+ + Isochorismate → 2-Succinyl-6-hydroxy-2,4-cyclohexadiene-1-carboxylate + CO2 + Pyruvate  (cytosol)
   Genes: menD
Subsystem: Ubiquinone and other terpenoid-quinone biosynthesis

1. Formate dehydrogenase, EC 1.2.1.2
   Formate + Nicotinamide adenine dinucleotide → CO2 + Nicotinamide adenine dinucleotide - reduced  (cytosol)
   Genes: (fdhD and yjgC) or (fdhD and yrhE) or (fdhD and yoaE)
Subsystem: Methane metabolism

1. D Fructose 1 phosphate D glyceraldehyde 3 phosphate lyase, EC 4.1.2.13
   D-Fructose 1-phosphate → Dihydroxyacetone phosphate + D-Glyceraldehyde  (cytosol)
   Genes: fbaA or iolJ Closed in the default model.
Subsystem: Fructose and mannose metabolism

1. Phosphotransacetylase, EC 2.3.1.8
   Acetyl-CoA + Phosphate → Acetyl phosphate + Coenzyme A  (cytosol)
   Genes: pta
2. Acetate kinase, EC 2.7.2.15, 2.7.2.1
   Acetyl phosphate + ADP → Acetate + ATP  (cytosol)
   Genes: ackA
Subsystem: Pyruvate metabolism

1. Acetolactate decarboxylase, EC 4.1.1.5
   (S)-2-Acetolactate + H+ → R Acetoin + CO2  (cytosol)
   Genes: alsD
Subsystem: Carbohydrate Metabolism

1. Adenosine 5'-phosphosulfate reductase;, EC 1.8.4.10
   Adenosine 5'-phosphosulfate + Reduced thioredoxin → AMP + 2 H+ + Sulfite + Oxidized thioredoxin  (cytosol)
   Genes: cysH
Subsystem: Sulfur metabolism

1. Acetoin dehydrogenase
   R Acetoin + Coenzyme A + Nicotinamide adenine dinucleotide → Acetaldehyde + Acetyl-CoA + H+ + Nicotinamide adenine dinucleotide - reduced  (cytosol)
   Genes: (acuA and acuB and acuC) or (acoA and acoB and acoC and acoL)
Subsystem: Alternate Carbon, Butanediol Metabolism

1. Allantoinase, EC 3.5.2.5
   Allantoin + H2O → Allantoate + H+  (cytosol)
   Genes: pucH Closed in the default model.
2. Ureidoglycolate hydrolase, EC 3.5.3.19, 3.5.1.116
   H2O + 2 H+ + (-)-Ureidoglycolate → CO2 + Glyoxylate + 2 Ammonium  (cytosol) Closed in the default model.
Subsystem: Nitrogen metabolism

1. 1 4 dihydroxy 2 naphthoate octaprenyltransferase
   1,4-Dihydroxy-2-naphthoate + All-trans-Heptaprenyl diphosphate + Nicotinamide adenine dinucleotide → 2 Demethylmenaquinone 7 + CO2 + Nicotinamide adenine dinucleotide - reduced + Diphosphate  (cytosol)
   Genes: menA
2. S adenosylmethione2 demthylmenaquinone methyltransferase  menaquinone 7
   2 Demethylmenaquinone 7 + S-Adenosyl-L-methionine + Nicotinamide adenine dinucleotide phosphate - reduced → S-Adenosyl-L-homocysteine + Menaquinol 7 + Nicotinamide adenine dinucleotide phosphate  (cytosol)
   Genes: menG
Subsystem: Coenzymes and prosthetic groups

1. Phosphoribosylaminoimidazole carboxylase  ATP dependent
   5-amino-1-(5-phospho-D-ribosyl)imidazole + ATP + CO2 + H2O → 5-amino-1-(5-phospho-D-ribosyl)imidazole-4-carboxylate + ADP + 2 H+ + Phosphate  (cytosol)
   Genes: purE and purK
Subsystem: Purine metabolism (De novo)

1. ATP maintenance requirement, EC 3.6.1.5, 3.6.3.34, 3.6.3.20, 3.6.3.53, 3.6.3.8, 3.6.3.32, 3.6.4.12, 3.6.3.48, 3.6.3.40, 3.6.3.9, 3.6.3.23, 3.6.3.22, 3.6.3.54, 3.6.3.1, 3.6.1.8, 3.6.3.29, 3.6.3.17, 3.6.3.50, 3.6.3.39, 3.6.3.19, 3.6.3.4, 3.6.3.35, 3.6.3.16, 3.6.4.4, 3.6.3.37, 3.6.4.8, 3.6.3.31, 3.6.3.6, 3.6.4.5, 3.6.3.52, 3.6.3.2, 3.6.3.14, 3.6.3.51, 3.6.3.25, 3.6.3.38, 3.6.3.33, 3.6.3.43, 3.6.4.10, 3.6.4.13, 3.6.3.3, 3.6.3.10, 3.6.3.24, 3.6.3.44, 3.6.3.15, 3.6.3.5, 3.6.1.3, 3.6.1.15, 3.6.4.2, 3.6.4.3, 3.6.3.42, 3.6.3.11, 3.6.3.28, 3.6.3.30, 3.6.4.1, 3.6.4.11, 3.6.3.47, 3.6.4.6, 3.6.3.36, 3.6.3.21, 3.6.3.12, 3.6.3.18, 3.6.3.26, 3.6.3.27, 3.6.3.7, 3.6.4.9, 3.6.4.7, 3.6.3.46, 3.6.3.41, 3.6.3.49
   ATP + H2O → ADP + H+ + Phosphate  (cytosol)
2. B subtilis biomass  demand
   0.000367 10-Formyltetrahydrofolate + 0.266902 L-Alanine + 0.00467 AMP + 0.193021 L-Arginine + 0.147987 L-Asparagine + 0.148014 L-Aspartate + 105.053 ATP + 0.003205 Calcium + 5e-06 Cardiolipin B subtilis + 0.000251 CDP + 0.001042 CMP + 0.038902 CTP + 0.05699 L-Cysteine + 0.00011 Diglucosyl 1 2 diacylglycerol + 0.022982 DATP + 0.01738 DCTP + 0.017398 DGTP + 0.022899 DTTP + 0.00345 Iron (Fe3+) + 0.00018 GDP + 0.260335 L-Glutamine + 0.260378 L-Glutamate + 0.408288 Glycine + 0.000503 GMP + 0.003624 Glycerol teichoic acid n45 unlinked unsubstituted + 0.002347 Glycerol teichoic acid n45 unlinked D ala substituted + 0.001819 Glycerol teichoic acid n45 unlinked glucose substituted + 0.062667 GTP + 105 H2O + 0.081739 L-Histidine + 0.269905 L-Isoleucine + 0.706312 Potassium + 0.346445 L-Leucine + 7e-06 Lipoteichoic acid n24 linked glucose substituted + 6e-06 Lipoteichoic acid n24 linked N acetyl D glucosamine + 1.8e-05 Lipoteichoic acid n24 linked D alanine substituted + 1.5e-05 Lipoteichoic acid n24 linked unsubstituted + 0.323093 L-Lysine + 2.2e-05 Lysylphophatidylglycerol + 8.6e-05 Monoglucosyl 1 2 diacylglycerol + 0.113326 L-Methionine + 0.101714 Magnesium + 0.000266 Menaquinol 7 + 0.016164 Nicotinamide adenine dinucleotide + 0.000934 Nicotinamide adenine dinucleotide phosphate + 0.000216 Nicotinamide adenine dinucleotide phosphate - reduced + 0.101817 Peptidoglycan subunit of Bacillus subtilis + 0.000176 Phosphatidylglycerol B subtils + 0.175939 L-Phenylalanine + 0.000918 Diphosphate + 0.160642 L-Proline + 0.00056 Phosphatidylethanolamine B subtilis + 0.216213 L-Serine + 6.6e-05 Triglucosyl 1 2 diacylglycerol + 0.003112 Minor teichoic acid acetylgalactosamine glucose phosphate n30 + 0.186317 L-Threonine + 0.054336 L-Tryptophan + 0.110824 L-Tyrosine + 0.041501 UTP + 0.306734 L-Valine → 104.997 ADP + 105 H+ + 104.986 Phosphate  (cytosol)
Subsystem: Biomass and maintenance functions

1. Alcohol dehydrogenase  glycerol  NADP, EC 1.1.1.372, 1.1.1.72, 1.1.1.21, 1.1.1.2
   D-Glyceraldehyde + H+ + Nicotinamide adenine dinucleotide phosphate - reduced → Glycerol + Nicotinamide adenine dinucleotide phosphate  (cytosol)
   Genes: akrN or iolS Closed in the default model.
Subsystem: Glycerolipid metabolism

1. ATP synthase (four protons for one ATP), EC 3.6.3.14
   ADP [cytosol] + 4 H+ [extracellular space] + Phosphate [cytosol] → ATP [cytosol] + H2O [cytosol] + 3 H+ [cytosol]
   Genes: atpI and atpB and atpE and atpF and atpH and atpA and atpG and atpD and atpC
2. Thioredoxin reductase (NADPH), EC 1.8.1.9, 1.6.4.5
   H+ + Nicotinamide adenine dinucleotide phosphate - reduced + Oxidized thioredoxin → Nicotinamide adenine dinucleotide phosphate + Reduced thioredoxin  (cytosol)
   Genes: trxB or trxBB or ffoR
Subsystem: Oxidative Phosphorylation

1. CTP synthase  NH3, EC 6.3.4.2
   ATP + Ammonium + UTP → ADP + CTP + 2 H+ + Phosphate  (cytosol)
   Genes: pyrG
2. 5-Methylcytosine aminohydrolase, EC 3.5.4.1
   Ammonium + Thymine → 5-Methylcytosine + H2O + H+  (cytosol)
   Genes: tadA
Subsystem: Nucleotide Metabolism

1. Catalase, EC 1.11.1.21, 1.11.1.6
   2 Hydrogen peroxide → 2 H2O + O2  (cytosol)
   Genes: katA or katE or katX
Subsystem: ROS Detoxification

1. Farnesyltranstransferase, EC 2.5.1.29
   Farnesyl diphosphate + Isopentenyl diphosphate → Geranylgeranyl diphosphate + Diphosphate  (cytosol)
Subsystem: Cholesterol metabolism

1. Geranylgeranyltranstransferase, EC 2.5.1.81
   Geranylgeranyl diphosphate + Isopentenyl diphosphate → All trans Pentaprenyl diphosphate + Diphosphate  (cytosol)
2. Trans pentaprenyltranstransferase, EC 2.5.1.-
   Isopentenyl diphosphate + All trans Pentaprenyl diphosphate → All trans Hexaprenyl diphosphate + Diphosphate  (cytosol)
Subsystem: Terpenoid backbone biosynthesis

1. Dihydroneopterin aldolase
   Dihydroneopterin → 2 Amino 4 hydroxy 6 hydroxymethyl 7 8 dihydropteridine + Glycolaldehyde  (cytosol)
   Genes: folB
Subsystem: Folate biosynthesis

1. HCO3 equilibration reaction, EC 4.2.1.1
   CO2 + H2O → H+ + Bicarbonate  (cytosol)
Subsystem: Butanoate metabolism

1. Glycerol-3-phosphate cytidylyltransferase, EC 2.7.7.39
   CTP + Glycerol 3-phosphate + H+ → CDPglycerol + Diphosphate  (cytosol)
   Genes: tagD
2. Trans-hexaprenyltranstransferase, EC 2.5.1.-
   All trans Hexaprenyl diphosphate + Isopentenyl diphosphate → All-trans-Heptaprenyl diphosphate + Diphosphate  (cytosol)
   Genes: hepS and hepT
Subsystem: Teichoic acid biosynthesis

1. Glycerol 3 phosphate dehydrogenase  NAD, EC 1.1.1.8, 1.1.1.94
   Dihydroxyacetone phosphate + H+ + Nicotinamide adenine dinucleotide - reduced → Glycerol 3-phosphate + Nicotinamide adenine dinucleotide  (cytosol)
   Genes: gpsA
Subsystem: Glycerophospholipid metabolism

1. Glutamine synthetase, EC 6.3.1.2
   ATP + L-Glutamate + Ammonium → ADP + L-Glutamine + H+ + Phosphate  (cytosol)
   Genes: glnA
2. Glutamate dehydrogenase  NAD, EC 1.4.1.3, 1.4.1.2, 1.4.1.4
   L-Glutamate + H2O + Nicotinamide adenine dinucleotide → 2-Oxoglutarate + H+ + Nicotinamide adenine dinucleotide - reduced + Ammonium  (cytosol)
   Genes: gudB or rocG
Subsystem: Glutamate metabolism

1. Malic enzyme (NADP), EC 1.1.1.40
   L-Malate + Nicotinamide adenine dinucleotide phosphate → CO2 + Nicotinamide adenine dinucleotide phosphate - reduced + Pyruvate  (cytosol)
   Genes: maeB
2. Inorganic diphosphatase, EC 3.6.1.1
   H2O + Diphosphate → H+ + 2 Phosphate  (cytosol)
   Genes: ppaC
Subsystem: Anaplerotic Reactions

1. Pyrimidine-nucleoside phosphorylase (cytosine), EC 2.4.2.2
   Cytosine + Alpha-D-Ribose 1-phosphate → Cytidine + Phosphate  (cytosol)
   Genes: pdp
Subsystem: Pyrimidine metabolism

1. Sulfate adenylyltransferase, EC 2.7.7.4
   ATP + H+ + Sulfate → Adenosine 5'-phosphosulfate + Diphosphate  (cytosol)
   Genes: sat
Subsystem: Nucleotides

1. Succinate dehydrogenase
   Flavin adenine dinucleotide reduced [cytosol] + 2 H+ [extracellular space] + Menaquinone 7 [cytosol] → Flavin adenine dinucleotide oxidized [cytosol] + 2 H+ [cytosol] + Menaquinol 7 [cytosol]
   Genes: sdhC and sdhA and sdhB
Subsystem: Carbohydrates and related molecules

1. Sulfite reductase  NADPH2, EC 1.8.1.2
   4 H+ + 3 Nicotinamide adenine dinucleotide phosphate - reduced + Sulfite → 3 H2O + Hydrogen sulfide + 3 Nicotinamide adenine dinucleotide phosphate  (cytosol)
   Genes: cysI or cysJ
Subsystem: Phosphate and sulfur

1. UDP N acetylglucosamine 4 epimerase, EC 5.1.3.7, 5.1.3.2
   UDP-N-acetyl-D-glucosamine → UDP N acetyl D galactosamine  (cytosol)
   Genes: ytcB or galE
Subsystem: Aminosugars metabolism

1. Urease, EC 3.5.1.5
   H2O + 2 H+ + Urea → CO2 + 2 Ammonium  (cytosol)
   Genes: ureA and ureB and ureC Closed in the default model.
Subsystem: UREA CYCLE

1. Glyoxylate oxidase
   Glyoxylate + H2O + Nicotinamide adenine dinucleotide → 2 H+ + Nicotinamide adenine dinucleotide - reduced + Oxalate  (cytosol)
   Genes: dhaS or aldY or aldX Closed in the default model.
Subsystem: Glyoxylate and dicarboxylate metabolism